Pantothenate and CoA biosynthesis in Actinotignum urinale
Subsystem of 190146.13 (emmamglass/ProbioticsAndWomensHealth), a genome-scale metabolic model of Actinotignum urinale. It holds 10 reactions and 8 genes.
The model file names no subsystems; reactions are grouped by the subsystem or pathway that their identifiers have in BiGG, VMH, KEGG or MetaCyc, so a group may be only a fragment of its pathway.
Gene identifiers with a prefix, such as actt:DDD63_08725, appear to be sequence matches in KEGG and can belong to other species.

1. Acetolactate Synthase (rxn33164_c), EC 2.2.1.6
   2 Pyruvate + H+ → CO2 + ALCTT  (cytosol)
   Genes: actt:DDD63_08725 or asg:FB03_08990

2. 2,3-Dihydroxy-3-Methylbutanoate:Nadp+ Oxidoreductase (Isomerizing) (rxn33637_c), EC 1.1.1.86
   ALCTT + NADPH + H+ ⇌ 2,3-Dihydroxy-isovalerate + NADP  (cytosol)
   Genes: asg:FB03_09000

3. 2,3-Dihydroxy-3-methylbutanoate hydro-lyase (rxn32553_c), EC 4.2.1.9
   2,3-Dihydroxy-isovalerate → H2O + 3-Methyl-2-oxobutanoate  (cytosol)
   Genes: asg:FB03_08980

4. (R)-Pantoate:NADP+ 2-oxidoreductase (rxn37906_c), EC 1.1.1.169
   Pantoate + NADP ⇌ 2-Dehydropantoate + NADPH + H+  (cytosol)
   Genes: asg:FB03_08045

5. CoA:apo-[acyl-carrier-protein] pantetheinephosphotransferase (rxn06023_c), EC 2.7.8.-, 2.7.8.7
   apo-ACP + CoA ⇌ Adenosine 3-5-bisphosphate + ACP  (cytosol)
   Genes: asg:FB03_03335

6. N-[(R)-4'-Phosphopantothenoyl]-L-cysteine carboxy-lyase (rxn02341_c), EC 4.1.1.36
   (R)-4'-Phosphopantothenoyl-L-cysteine + H+ → CO2 + Phosphopantetheine  (cytosol)

7. Pantetheine-Phosphate Adenylyltransferase (rxn32643_c), EC 2.7.7.3
   Phosphopantetheine + ATP → PPi + Dephospho-CoA  (cytosol)
   Genes: asg:FB03_02860

8. Dephospho-Coa Kinase (rxn33067_c), EC 2.7.1.24
   Dephospho-CoA + ATP → ADP + CoA + H+  (cytosol)
   Genes: asg:FB03_01980

9. ATP:pantothenate 4-phosphotransferase (R03018_c)
   H2O [cytosol] + ATP [cytosol] + PAN [extracellular] → ADP [cytosol] + Phosphate [cytosol] + H+ [cytosol] + PAN [cytosol]

10. ATP:pantothenate 4'-phosphotransferase (rxn12510_c), EC 2.7.1.33
   ATP + PAN ⇌ ADP + H+ + 4-phosphopantothenate  (cytosol)

Genes: asg:FB03_01980, asg:FB03_09000, actt:DDD63_08725, asg:FB03_08990, asg:FB03_08045, asg:FB03_08980, asg:FB03_03335, asg:FB03_02860